One subsystem of Phenylobacterium-zucineum (paromita98/RECONSTRUCTION-OF-GENOME-SCALE-METABOLIC-MODEL), a genome-scale metabolic model of Phenylobacterium zucineum: 35 reactions and 8 genes.

reaction | equation | compartment | EC | gene rule | PMID
ATP phosphohydrolase (protein-secreting) | H2O + ATP -> H+ + ADP + Phosphate | cytosol | 7.1.2.2, 3.6.3.14 | NC_011144_1_237959_239488 or NC_011144_1_3634554_3633058 or NC_011144_1_531468_532214 or NC_011144_1_542018_540570 | -
ATP:2'-deoxy-5-hydroxymethylcytidine-5'-diphosphate phosphotransferase | ATP + 2'-Deoxy-5-hydroxymethylcytidine-5'-diphosphate <-> ADP + 2'-Deoxy-5-hydroxymethylcytidine-5'-triphosphate | cytosol | 2.7.4.6 | NC_011144_1_2038278_2037862 | -
ATP:UDP phosphotransferase | ATP + UDP <-> ADP + UTP | cytosol | 2.7.4.6 | NC_011144_1_2038278_2037862 | -
UTP phosphohydrolase | H2O + UTP -> H+ + Phosphate + UDP | cytosol | 3.6.1.15 | - | -
ATP:GDP phosphotransferase | ATP + GDP <-> ADP + GTP | cytosol | 2.7.4.6 | NC_011144_1_2038278_2037862 | -
GTP phosphohydrolase (vesicle-releasing) | H2O + GTP -> H+ + Phosphate + GDP | cytosol | 3.6.1.15 | - | -
Thiamin diphosphate phosphohydrolase | H2O + TPP -> 2 H+ + Phosphate + Thiamine phosphate | cytosol | 3.6.1.15 | - | -
ATP:dUMP phosphotransferase | H+ + ATP + dUMP <-> ADP + dUDP | cytosol | 2.7.4.12, 2.7.4.13, 2.7.4.9 | NC_011144_1_1810570_1809962 | -
ATP:dUDP phosphotransferase | ATP + dUDP <-> ADP + dUTP | cytosol | 2.7.4.6 | NC_011144_1_2038278_2037862 | -
dUTP nucleotidohydrolase | H2O + dUTP -> H+ + Phosphate + dUDP | cytosol | 3.6.1.15 | - | -
5,10-Methylenetetrahydrofolate:dUMP C-methyltransferase | 5-10-Methylenetetrahydrofolate + dUMP -> Dihydrofolate + dTMP | cytosol | 2.1.1.45 | NC_011144_1_904288_903488 | -
ATP:dTMP phosphotransferase | H+ + ATP + dTMP <-> ADP + dTDP | cytosol | 2.7.4.12, 2.7.4.13, 2.7.4.9 | NC_011144_1_1810570_1809962 | -
ATP:dTDP phosphotransferase | ATP + dTDP <-> ADP + TTP | cytosol | 2.7.4.6 | NC_011144_1_2038278_2037862 | -
NUCLEOSIDE-TRIPHOSPHATASE-RXN | H2O + TTP -> H+ + Phosphate + dTDP | cytosol | 3.6.1.15 | - | -
TMDSf | 5-10-Methylenetetrahydrofolate + dUMP + FMNH2 <-> H+ + FMN + Tetrahydrofolate + dTMP | cytosol | 2.1.1.45 | NC_011144_1_904288_903488 | -
nucleoside-triphosphatase (XTP) | H2O + XTP -> H+ + Phosphate + XDP | cytosol | 3.6.1.15 | - | -
ATP:nucleoside-diphosphate phosphotransferase | ATP + NDP <-> ADP + NTP | cytosol | 2.7.4.6 | NC_011144_1_2038278_2037862 | -
NTP phosphohydrolase | H2O + NTP -> H+ + Phosphate + NDP | cytosol | 3.6.1.15 | - | -
CTP phosphohydrolase | H2O + CTP -> H+ + Phosphate + CDP | cytosol | 3.6.1.15 | - | -
ATP:CDP phosphotransferase | ATP + CDP <-> ADP + CTP | cytosol | 2.7.4.6 | NC_011144_1_2038278_2037862 | -
2'-Deoxycytidine diphosphate:oxidized-thioredoxin 2'-oxidoreductase | CDP + trdrd -> H2O + dCDP + trdox | cytosol | 1.17.4.1 | NC_011144_1_688601_690187 | -
ATP:dCDP phosphotransferase | ATP + dCDP <-> ADP + dCTP | cytosol | 2.7.4.6 | NC_011144_1_2038278_2037862 | -
nucleoside triphosphate phosphohydrolase | H2O + dCTP -> H+ + Phosphate + dCDP | cytosol | 3.6.1.15 | - | -
2'-Deoxyribonucleoside diphosphate:oxidized-thioredoxin 2'-oxidoreductase | H2O + trdox + 2'-Deoxyribonucleoside diphosphate <-> trdrd + Ribonucleoside diphosphate | cytosol | 1.17.4.1 | NC_011144_1_688601_690187 | -
2'-Deoxyadenosine 5'-diphosphate:oxidized-thioredoxin 2'-oxidoreductase | ADP + trdrd -> H2O + dADP + trdox | cytosol | 1.17.4.1 | NC_011144_1_688601_690187 | -
ATP:dADP phosphotransferase | ATP + dADP <-> ADP + dATP | cytosol | 2.7.4.6 | NC_011144_1_2038278_2037862 | -
nucleoside triphosphate phosphohydrolase | H2O + dATP -> H+ + Phosphate + dADP | cytosol | 3.6.1.15 | - | -
2'-Deoxyguanosine 5'-diphosphate:oxidized-thioredoxin 2'-oxidoreductase | GDP + trdrd -> H2O + dGDP + trdox | cytosol | 1.17.4.1 | NC_011144_1_688601_690187 | -
ATP:dGDP phosphotransferase | ATP + dGDP <-> ADP + dGTP | cytosol | 2.7.4.6 | NC_011144_1_2038278_2037862 | -
nucleoside triphosphate phosphohydrolase | H2O + dGTP -> H+ + Phosphate + dGDP | cytosol | 3.6.1.15 | - | -
2'-Deoxyuridine 5'-diphosphate:oxidized-thioredoxin 2'-oxidoreductase | UDP + trdrd -> H2O + dUDP + trdox | cytosol | 1.17.4.1 | NC_011144_1_688601_690187 | -
ITP phosphohydrolase | H2O + ITP -> H+ + Phosphate + IDP | cytosol | 3.6.1.15 | - | -
ATP:IDP phosphotransferase | ATP + IDP <-> ADP + ITP | cytosol | 2.7.4.6 | NC_011144_1_2038278_2037862 | -
ATP:dIDP phosphotransferase | ATP + dIDP <-> ADP + dITP | cytosol | 2.7.4.6 | NC_011144_1_2038278_2037862 | -
nucleoside-triphosphatase (dITP) | H2O + dITP -> H+ + Phosphate + dIDP | cytosol | 3.6.1.15 | - | -

Genes: NC_011144_1_237959_239488, NC_011144_1_3634554_3633058, NC_011144_1_531468_532214, NC_011144_1_542018_540570, NC_011144_1_2038278_2037862, NC_011144_1_1810570_1809962, NC_011144_1_904288_903488, NC_011144_1_688601_690187

Subsystem: pyrimidine deoxyribonucleotides biosynthesis from CTP